Arabinogalactan biosynthesis - Mycobacterium - Phocaeicola dorei HS1_L_3_B_079
KEGG pathway bdh00572
Organism: Phocaeicola dorei HS1_L_3_B_079 (Prokaryotes > Bacteria > Bacteroidota > Phocaeicola)
Genes are placed on KEGG's reference pathway by orthology. The organism may not use every step.
Class: Metabolism > Glycan biosynthesis and metabolism

Reactions
* Rhamnosyl-N-acetyl-glucosaminyl-decaprenyl diphosphate + UDP-alpha-D-galactofuranose => Glycolipid 3. UDP-alpha-D-galactofuranose + Rhamnosyl-N-acetyl-glucosaminyl-decaprenyl diphosphate <=> UDP + Glycolipid 3 (R12078, EC 2.4.1.287). Catalysed by rhamnopyranosyl-N-acetylglucosaminyl-diphospho-decaprenol beta-1,3/1,4-galactofuranosyltransferase: GV66_15700.
* Glycolipid 3 => Glycolipid 4. UDP-alpha-D-galactofuranose + Glycolipid 3 <=> UDP + Glycolipid 4 (R12079, EC 2.4.1.287). Catalysed by rhamnopyranosyl-N-acetylglucosaminyl-diphospho-decaprenol beta-1,3/1,4-galactofuranosyltransferase: GV66_15700.
